One subsystem of Shewanella_baltica_S15_bc12_testmultiplegenomes (TheMEMOLab/SalmonMicrobialGenomeAtlas_SMGA), a genome-scale metabolic model of Shewanella baltica: 14 reactions and 20 genes.

- D-Erythrose 4-phosphate + H2O + Phosphoenolpyruvate -> 2-Dehydro-3-deoxy-D-arabino-heptonate 7-phosphate + phosphate in the cytosol. 3-deoxy-D-arabino-heptulosonate 7-phosphate synthetase (EC 2.5.1.54), encoded by (Shewanella_baltica_S15_bc12__testmultiplegenomes.RAST.CDS.1255 or Shewanella_baltica_S15_bc12__testmultiplegenomes.RAST.CDS.2592 or Shewanella_baltica_S15_bc12__testmultiplegenomes.RAST.CDS.660) and Shewanella_baltica_S15_bc12__testmultiplegenomes.RAST.CDS.1261.
- 2-Dehydro-3-deoxy-D-arabino-heptonate 7-phosphate -> 3-Dehydroquinate + phosphate in the cytosol. 3-dehydroquinate synthase (EC 4.2.3.4), encoded by Shewanella_baltica_S15_bc12__testmultiplegenomes.RAST.CDS.260.
- 3-Dehydroquinate -> 3-Dehydroshikimate + H2O in the cytosol. 3-dehydroquinate dehydratase, irreversible (EC 4.2.1.10), encoded by Shewanella_baltica_S15_bc12__testmultiplegenomes.RAST.CDS.491.
- 3-Dehydroshikimate + H+ + NADPH <-> NADP+ + Shikimate in the cytosol. shikimate dehydrogenase (EC 1.1.1.25, 1.1.1.282), encoded by Shewanella_baltica_S15_bc12__testmultiplegenomes.RAST.CDS.38.
- ATP + Shikimate -> ADP + H+ + Shikimate 5-phosphate in the cytosol. shikimate kinase (EC 2.7.1.71), encoded by Shewanella_baltica_S15_bc12__testmultiplegenomes.RAST.CDS.259.
- Phosphoenolpyruvate + Shikimate 5-phosphate <-> 5-O-(1-Carboxyvinyl)-3-phosphoshikimate + phosphate in the cytosol. 3-phosphoshikimate 1-carboxyvinyltransferase (EC 2.5.1.19), encoded by Shewanella_baltica_S15_bc12__testmultiplegenomes.RAST.CDS.1256 or Shewanella_baltica_S15_bc12__testmultiplegenomes.RAST.CDS.2372.
- 5-O-(1-Carboxyvinyl)-3-phosphoshikimate -> chorismate + phosphate in the cytosol. chorismate synthase (EC 4.2.3.5), encoded by Shewanella_baltica_S15_bc12__testmultiplegenomes.RAST.CDS.2861.
- chorismate -> Prephenate in the cytosol. chorismate mutase (EC 5.4.99.5), encoded by (Shewanella_baltica_S15_bc12__testmultiplegenomes.RAST.CDS.1256 or Shewanella_baltica_S15_bc12__testmultiplegenomes.RAST.CDS.1261) or Shewanella_baltica_S15_bc12__testmultiplegenomes.RAST.CDS.1261.
- H+ + Prephenate -> CO2 + H2O + keto-phenylpyruvate in the cytosol. prephenate dehydratase (EC 4.2.1.51, 4.2.1.91), encoded by (Shewanella_baltica_S15_bc12__testmultiplegenomes.RAST.CDS.1256 or Shewanella_baltica_S15_bc12__testmultiplegenomes.RAST.CDS.1261) or Shewanella_baltica_S15_bc12__testmultiplegenomes.RAST.CDS.1261.
- 2-Oxoglutarate + L-phenylalanine <-> L-glutamate + keto-phenylpyruvate in the cytosol. Phenylalanine Transaminase (EC 2.6.1.1, 2.6.1.5, 2.6.1.57), encoded by Shewanella_baltica_S15_bc12__testmultiplegenomes.RAST.CDS.2187 or Shewanella_baltica_S15_bc12__testmultiplegenomes.RAST.CDS.2520 or (Shewanella_baltica_S15_bc12__testmultiplegenomes.RAST.CDS.3524 or Shewanella_baltica_S15_bc12__testmultiplegenomes.RAST.CDS.2374 or Shewanella_baltica_S15_bc12__testmultiplegenomes.RAST.CDS.2187 or Shewanella_baltica_S15_bc12__testmultiplegenomes.RAST.CDS.2472).
- O2 + keto-phenylpyruvate -> 2-Hydroxyphenylacetate + CO2 in the cytosol. Phenylpyruvate:Oxygen Oxidoreductase (Hydroxylating, Decarboxylating) (EC 1.13.11.27), encoded by Shewanella_baltica_S15_bc12__testmultiplegenomes.RAST.CDS.2734.
- H2O + 2-Oxopent-4-enoate -> 4-Hydroxy-2-oxopentanoate in the cytosol. 2-oxopent-4-enoate hydratase (EC 4.2.1.80), encoded by Shewanella_baltica_S15_bc12__testmultiplegenomes.RAST.CDS.1416 or Shewanella_baltica_S15_bc12__testmultiplegenomes.RAST.CDS.4065.
- O2 + L-phenylalanine + 5,6,7,8-tetrahydrobiopterin -> 6,7-dihydrobiopterin + H2O + L-tyrosine in the cytosol. L-Phenylalanine,tetrahydrobiopterin:oxygen oxidoreductase, encoded by Shewanella_baltica_S15_bc12__testmultiplegenomes.RAST.CDS.1508.
- O2 + L-phenylalanine + 5,6,7,8-tetrahydrobiopterin -> 4a-hydroxytetrahydrobiopterin + L-tyrosine in the cytosol. L-Phenylalanine, Tetrahydrobiopterin:Oxygen Oxidoreductase (4-Hydroxylating), encoded by Shewanella_baltica_S15_bc12__testmultiplegenomes.RAST.CDS.1508.

Subsystem: Phenylalanine metabolism